One subsystem of Unknown_SEED_model (yw595/SEED), a genome-scale metabolic model of Escherichia coli KO11FL: 82 reactions and 60 genes.
The model file names no subsystems; reactions are grouped by the subsystem or pathway that their identifiers have in BiGG, VMH, KEGG or MetaCyc, so a group may be only a fragment of its pathway.

- H2O + ADPribose ⇌ AMP + ribose-5-phosphate in the cytosol. ADPribose ribophosphohydrolase (EC 3.6.1.13), encoded by peg.897.
- H2O + AMP ⇌ ribose-5-phosphate + Adenine in the cytosol. AMP phosphoribohydrolase (EC 3.2.2.4), encoded by peg.4135.
- H2O + Adenosine ⇌ D-Ribose + Adenine in the cytosol. Adenosine ribohydrolase (EC 3.2.2.1), encoded by (peg.1958) or (peg.275) or (peg.1700).
- H2O + Inosine ⇌ D-Ribose + HYXN in the cytosol. Inosine ribohydrolase (EC 3.2.2.1), encoded by (peg.1958) or (peg.275) or (peg.1700).
- H2O + Guanosine ⇌ D-Ribose + Guanine in the cytosol. Guanosine ribohydrolase (EC 3.2.2.1), encoded by (peg.1958) or (peg.275) or (peg.1700).
- H2O + Xanthosine ⇌ D-Ribose + XAN in the cytosol. Xanthosine ribohydrolase (EC 3.2.2.1), encoded by (peg.1958) or (peg.275) or (peg.1700).
- H2O + NAD + HYXN ⇌ NADH + H+ + XAN in the cytosol. Xanthine:NAD+ oxidoreductase (EC 1.17.1.4), encoded by peg.1355 and peg.1356 and peg.1357.
- Phosphate + H+ + Xanthosine ⇌ XAN + Ribose 1-phosphate in the cytosol. Xanthosine:orthophosphate ribosyltransferase (EC 2.4.2.-, 2.4.2.1), encoded by peg.4398.
- H2O + H+ + Guanine ⇌ NH3 + XAN in the cytosol. Guanine aminohydrolase (EC 3.5.4.3), encoded by peg.1340.
- H2O + NAD + XAN ⇌ NADH + H+ + Urate in the cytosol. xanthine:NAD+ oxidoreductase (EC 1.17.1.4), encoded by peg.1355 and peg.1356 and peg.1357.
- PPi + XMP ⇌ PRPP + XAN in the cytosol. XMP:pyrophosphate phosphoribosyltransferase (EC 2.4.2.8), encoded by (peg.1594) or (peg.611).
- PPi + L-Glutamate + 5-Phosphoribosylamine ⇌ H2O + L-Glutamine + PRPP in the cytosol. 5-Phosphoribosylamine:pyrophosphate phosphoribosyltransferase (EC 2.4.2.14), encoded by peg.128.
- H2O + ATP + L-Glutamine + N-Formyl-GAR ⇌ ADP + Phosphate + L-Glutamate + H+ + 5'-Phosphoribosylformylglycinamidine in the cytosol. 5'-Phosphoribosylformylglycinamide:L-glutamine amido-ligase (EC 6.3.5.3), encoded by peg.3309.
- H2O + ATP + L-Glutamine + XMP ⇌ PPi + AMP + L-Glutamate + H+ + GMP in the cytosol. Xanthosine-5'-phosphate:L-glutamine amido-ligase (AMP-forming) (EC 6.3.5.2), encoded by peg.2462.
- NADP + NH3 + IMP ⇌ NADPH + 2 H+ + GMP in the cytosol. NADH:guanosine-5'-phosphate oxidoreductase(deaminating) (EC 1.7.1.7), encoded by peg.1615.
- PPi + GMP ⇌ PRPP + Guanine in the cytosol. GMP:pyrophosphate phosphoribosyltransferase (EC 2.4.2.7), encoded by (peg.1594) or (peg.611).
- PPi + AMP ⇌ PRPP + Adenine in the cytosol. AMP:pyrophosphate phosphoribosyltransferase (EC 2.4.2.8), encoded by peg.395.
- PPi + IMP ⇌ PRPP + HYXN in the cytosol. IMP:pyrophosphate phosphoribosyltransferase (EC 2.4.2.8), encoded by peg.1594.
- Phosphate + H+ + Deoxyinosine ⇌ HYXN + deoxyribose-1-phosphate in the cytosol. Deoxyinosine:orthophosphate ribosyltransferase (EC 2.4.2.4), encoded by peg.4398.
- Phosphate + H+ + Inosine ⇌ HYXN + Ribose 1-phosphate in the cytosol. inosine:orthophosphate ribosyltransferase (EC 2.4.2.15), encoded by peg.4398.
- H2O + H+ + Adenine ⇌ NH3 + HYXN in the cytosol. Adenine aminohydrolase (EC 3.5.4.2), encoded by peg.2793.
- Phosphate + H+ + Adenosine ⇌ Adenine + Ribose 1-phosphate in the cytosol. Adenosine:orthophosphate ribosyltransferase (EC 2.4.2.1), encoded by peg.4398.
- Phosphate + H+ + Deoxyadenosine ⇌ Adenine + deoxyribose-1-phosphate in the cytosol. Deoxyadenosine:orthophosphate ribosyltransferase (EC 2.4.2.4), encoded by peg.4398.
- Phosphate + H+ + Deoxyguanosine ⇌ Guanine + deoxyribose-1-phosphate in the cytosol. Deoxyguanosine:orthophosphate ribosyltransferase (EC 2.4.2.4), encoded by peg.4398.
- Phosphate + H+ + Guanosine ⇌ Guanine + Ribose 1-phosphate in the cytosol. guanosine:orthophosphate ribosyltransferase (EC 2.4.2.15), encoded by peg.4398.
- H2O + GMP ⇌ Phosphate + H+ + Guanosine in the cytosol. Guanosine 5'-monophosphate phosphohydrolase (EC 3.1.3.5), encoded by (peg.382) or (peg.2162).
- ATP + Guanosine ⇌ ADP + GMP in the cytosol. ATP:inosine 5'-phosphotransferase (EC 2.7.1.73), encoded by peg.386 and peg.387.
- ATP + GMP ⇌ ADP + GDP in the cytosol. ATP:(d)GMP phosphotransferase (EC 2.7.4.8), encoded by (peg.3587) or (peg.4793).
- H2O + GTP ⇌ PPi + GMP in the cytosol. Guanosine 5'-triphosphate pyrophosphohydrolase (EC 3.6.1.8), encoded by peg.2612.
- ATP + 5'-Phosphoribosylformylglycinamidine ⇌ ADP + Phosphate + H+ + AIR in the cytosol. 2-(Formamido)-N1-(5-phosphoribosyl)acetamidine cyclo-ligase (EC 6.3.3.1), encoded by peg.2471.
- H+ + 5'-Phosphoribosyl-4-carboxy-5-aminoimidazole ⇌ CO2 + AIR in the cytosol. 1-(5-Phospho-D-ribosyl)-5-amino-4-imidazolecarboxylate carboxy-lyase (EC 4.1.1.21), encoded by peg.4202 and peg.4203.
- ATP + IDP ⇌ ADP + ITP in the cytosol. ATP:nucleoside-diphosphate phosphatransferase (EC 2.7.4.6), encoded by peg.2451.
- H2O + ITP ⇌ PPi + IMP in the cytosol. Inosine 5'-triphosphate pyrophosphohydrolase (EC 3.6.1.8), encoded by peg.2612.
- ATP + Inosine ⇌ ADP + IMP in the cytosol. ATP:inosine 5'-phosphotransferase (EC 2.7.1.73), encoded by peg.386 and peg.387.
- H2O + NAD + IMP ⇌ NADH + H+ + XMP in the cytosol. IMP:NAD+ oxidoreductase (EC 1.1.1.205), encoded by peg.2461.
- H2O + XTP ⇌ PPi + XMP in the cytosol. XTP pyrophosphohydrolase (EC 3.6.1.19), encoded by peg.2612.
- H2O + XMP ⇌ Phosphate + H+ + Xanthosine in the cytosol. Xanthosine 5'-phosphate phosphohydrolase (EC 3.1.3.5), encoded by (peg.382) or (peg.2162).
- GTP + L-Aspartate + IMP ⇌ Phosphate + GDP + 2 H+ + Adenylosuccinate in the cytosol. IMP:L-aspartate ligase (GDP-forming) (EC 6.3.4.4), encoded by peg.4587.
- Adenylosuccinate ⇌ AMP + Fumarate in the cytosol. N6-(1,2-Dicarboxyethyl)AMP AMP-lyase (EC 4.3.2.2), encoded by peg.1800.
- SAICAR ⇌ Fumarate + AICAR in the cytosol. 1-(5'-Phosphoribosyl)-5-amino-4-(N-succinocarboxamide)-imidazole (EC 4.3.2.2), encoded by peg.1800.
- 10-Formyltetrahydrofolate + AICAR ⇌ Tetrahydrofolate + FAICAR in the cytosol. 10-Formyltetrahydrofolate:5'-phosphoribosyl-5-amino-4- (EC 2.1.2.3), encoded by peg.4753.
- 10-Formyltetrahydrofolate + GAR ⇌ H+ + Tetrahydrofolate + N-Formyl-GAR in the cytosol. 10-Formyltetrahydrofolate:5'-phosphoribosylglycinamide (EC 2.1.2.2), encoded by peg.2470.
- H2O + IMP ⇌ FAICAR in the cytosol. IMP 1,2-hydrolase (decyclizing) (EC 2.1.2.3, 3.5.4.10), encoded by peg.4753.
- H2O + IMP ⇌ Phosphate + H+ + Inosine in the cytosol. Inosine 5'-monophosphate phosphohydrolase (EC 3.1.3.5), encoded by (peg.382) or (peg.2162).
- H2O + H+ + Adenosine ⇌ NH3 + Inosine in the cytosol. Adenosine aminohydrolase (EC 3.5.4.4), encoded by peg.2816.
- H2O + 2',3'-Cyclic GMP ⇌ Gp in the cytosol. 2',3'-Cyclic GMP 3'-nucleotidohydrolase (EC 3.1.4.16), encoded by peg.4272.
- GTP + trdrd ⇌ H2O + dGTP + trdox in the cytosol. Ribonucleotide reductase: GTP (EC 1.17.4.2), encoded by peg.4246.
- H2O + dGTP ⇌ PPi + dGMP in the cytosol. 2'-Deoxyguanosine 5'-triphosphate pyrophosphohydrolase (EC 3.6.1.19), encoded by peg.2612.
- H2O + dGMP ⇌ Phosphate + H+ + Deoxyguanosine in the cytosol. 2'-Deoxyguanosine 5'-monophosphate phosphohydrolase (EC 3.1.3.5), encoded by (peg.382) or (peg.2162).
- ATP + dGMP ⇌ ADP + dGDP in the cytosol. ATP:(d)GMP phosphotransferase (EC 2.7.4.8), encoded by (peg.3587) or (peg.4793).
- GDP + trdrd ⇌ H2O + dGDP + trdox in the cytosol. Ribonucleotide reductase: GDP (EC 1.17.4.1), encoded by (peg.203 and peg.204) or (peg.4698 and peg.4699 and peg.4700).
- ATP + dGDP ⇌ ADP + dGTP in the cytosol. ATP:nucleoside-diphosphate phosphatransferase (EC 2.7.4.6), encoded by peg.2451.
- H2O + dGTP → H+ + Deoxyguanosine + Triphosphate in the cytosol. dGTP triphosphohydrolase (EC 3.1.5.1), encoded by peg.3964.
- ATP + trdrd ⇌ H2O + dATP + trdox in the cytosol. Ribonucleotide reductase: ATP (EC 1.17.4.2), encoded by peg.4246.
- ATP + dADP ⇌ ADP + dATP in the cytosol. ATP:nucleoside-diphosphate phosphatransferase (EC 2.7.4.6), encoded by peg.2451.
- ADP + trdrd ⇌ H2O + dADP + trdox in the cytosol. Ribonucleotide reductase: ADP (EC 1.17.4.1), encoded by (peg.203 and peg.204) or (peg.4698 and peg.4699 and peg.4700).
- ATP + dAMP ⇌ ADP + dADP in the cytosol. ATP:AMP phosphotransferase (EC 2.7.4.3), encoded by peg.390.
- H2O + 2 H+ + Allantoate ⇌ CO2 + NH3 + Ureidoglycine in the cytosol. allantoate amidinohydrolase (decarboxylating) (EC 3.5.3.9), encoded by peg.4209.
- H2O + Ureidoglycine ⇌ NH3 + Ureidoglycolate in the cytosol. Ureidoglycine aminohydrolase (EC 3.5.3.9), encoded by peg.4209.
- H2O + 2 H+ + Ureidoglycolate ⇌ CO2 + 2 NH3 + Glyoxalate in the cytosol. Ureidoglycolate amidohydrolase (decarboxylating) (EC 3.5.1.116, 3.5.3.19), encoded by peg.4220.
- NADP + Ureidoglycolate ⇌ NADPH + H+ + Oxalurate in the cytosol. (S)-Ureidoglycolate:NADP+ oxidoreductase (EC 1.1.1.154), encoded by peg.4208.
- NAD + Ureidoglycolate ⇌ NADH + H+ + Oxalurate in the cytosol. (S)-Ureidoglycolate:NAD+ oxidoreductase (EC 1.1.1.154), encoded by peg.4208.
- ATP + Sulfate + H+ ⇌ PPi + APS in the cytosol. ATP:sulfate adenylyltransferase (EC 2.7.7.4), encoded by peg.2651 and peg.2652.
- ATP + APS ⇌ ADP + 3-phosphoadenylylsulfate in the cytosol. ATP:adenylylsulfate 3'-phosphotransferase (EC 2.7.1.25), encoded by peg.2653.
- ATP + AMP ⇌ 2 ADP in the cytosol. ATP:AMP phosphotransferase (EC 2.7.4.3), encoded by peg.390.
- H2O + dITP ⇌ PPi + dIMP in the cytosol. 2'-Deoxyinosine-5'-triphosphate pyrophosphohydrolase (EC 3.6.1.19), encoded by peg.2612.
- ATP ⇌ PPi + cAMP in the cytosol. ATP pyrophosphate-lyase (cyclizing) (EC 4.6.1.1), encoded by (peg.877) or (peg.3076).
- ATP + GTP ⇌ AMP + Guanosine 5'-triphosphate,3'-diphosphate in the cytosol. ATP:GTP 3'-pyrophosphotransferase (EC 2.7.6.5), encoded by (peg.2609) or (peg.3585).
- H2O + Guanosine 5'-triphosphate,3'-diphosphate ⇌ Phosphate + H+ + Guanosine 3',5'-bis(diphosphate) in the cytosol. Guanosine 3'-diphosphate 5'-triphosphate 5'-phosphohydrolase (EC 3.6.1.11), encoded by peg.3102.
- H2O + Guanosine 3',5'-bis(diphosphate) ⇌ PPi + GDP in the cytosol. Guanosine-3',5'-bis(diphosphate) 3'-pyrophosphohydrolase (EC 3.1.7.2), encoded by peg.3585.
- ATP + Glycine + 5-Phosphoribosylamine ⇌ ADP + Phosphate + H+ + GAR in the cytosol. 5-Phospho-D-ribosylamine:glycine ligase (ADP-forming) (EC 6.3.4.13), encoded by peg.4754.
- H2O + dAMP ⇌ Phosphate + H+ + Deoxyadenosine in the cytosol. 2'-Deoxyadenosine 5'-monophosphate phosphohydrolase (EC 3.1.3.5), encoded by (peg.382) or (peg.2162).
- H2O + H+ + Deoxyadenosine ⇌ NH3 + Deoxyinosine in the cytosol. Deoxyadenosine aminohydrolase (EC 3.5.4.4), encoded by peg.2816.
- H2O + 2',3'-Cyclic AMP ⇌ 3'-AMP in the cytosol. 2',3'-Cyclic AMP 3'-nucleotidohydrolase (EC 3.1.4.16), encoded by peg.4272.
- ATP + L-Aspartate + 5'-Phosphoribosyl-4-carboxy-5-aminoimidazole ⇌ ADP + Phosphate + 2 H+ + SAICAR in the cytosol. 1-(5-Phosphoribosyl)-5-amino-4-carboxyimidazole:L-aspartate ligase (EC 6.3.2.6), encoded by peg.2498.
- H2O + AppppA ⇌ 2 ADP in the cytosol. P1,P4-Bis(5'-nucleosyl)-tetraphosphate nucleotidebisphosphohydrolase (EC 3.6.1.41), encoded by peg.1677.
- H2O + AMP ⇌ Phosphate + H+ + Adenosine in the cytosol. Adenosine 5'-monophosphate phosphohydrolase (EC 3.1.3.5), encoded by (peg.382) or (peg.2162).
- ATP + GDP ⇌ ADP + GTP in the cytosol. ATP:nucleoside-diphosphate phosphatransferase (EC 2.7.4.6), encoded by peg.2451.
- ATP + CO2 + NH3 ⇌ ADP + H+ + Carbamoylphosphate in the cytosol. ATP:carbamate phosphotransferase (EC 2.7.2.2), encoded by (peg.557) or (peg.4204).
- H2O + ATP ⇌ ADP + Phosphate + H+ in the cytosol. ATP phosphohydrolase (protein-secreting) (EC 3.6.1.3), spontaneous (no gene).
- H+ + 5-Hydroxy-2-oxo-4-ureido-2,5-dihydro-1H-imidazole-5-carboxylate ⇌ CO2 + (R)-Allantoin in the cytosol. rxn04457, spontaneous (no gene).
- H+ + 5-Hydroxy-2-oxo-4-ureido-2,5-dihydro-1H-imidazole-5-carboxylate ⇌ CO2 + Allantoin in the cytosol. rxn04456 (EC 4.1.1.-), spontaneous (no gene).

Genes: peg.3309, peg.1958, peg.275, peg.1700, peg.4398, peg.897, peg.2451, peg.2462, peg.1355, peg.1356, peg.1357, peg.4272, peg.1800, peg.4246, peg.2471, peg.4220, peg.4209, peg.386, peg.387, peg.2612, peg.2816, peg.128, peg.2461, peg.2793, peg.2651, peg.2652, peg.4208, peg.1615, peg.4135, peg.390, peg.4753, peg.4202, peg.4203, peg.1594, peg.611, peg.395, peg.203, peg.204, peg.4698, peg.4699, peg.4700, peg.4587, peg.877, peg.3076, peg.2609, peg.3585, peg.382, peg.2162, peg.2653, peg.2470, peg.1340, peg.3964, peg.3587, peg.4793, peg.4754, peg.3102, peg.2498, peg.1677, peg.557, peg.4204

Subsystem: Purine metabolism